Path2Models BMID000000140582: Xylene degradation
Organism: Acetobacterium woodii (strain ATCC 29683 / DSM 1030 / JCM 2381 / KCTC 1655)
5 reactions and 5 genes.
The model assigns no subsystems; reactions are grouped by the KEGG pathway of their KEGG reaction, so a group may be only a fragment of its pathway. Arrows are two-way because the pipeline did not curate directions.

- H(+) + NADH(2-) + acetyl-CoA(4-) <=> CoA + acetaldehyde + NAD(+) in the intracellular. acetaldehyde:NAD+ oxidoreductase (CoA-acetylating) (EC 1.2.1.10), encoded by Awo_c06310 or MetaCyc_GI4Q_2716_MONOMER or MetaCyc_GI4Q_3370_MONOMER.
- H(+) + NADH(2-) + propionyl-CoA(4-) <=> CoA + NAD(+) + propanal in the intracellular. propanal:NAD+ oxidoreductase (CoA-acylating) (EC 1.2.1.10, 1.2.1.27), encoded by Awo_c25770.
- H(+) + NADH(2-) + dioxygen + p-cumate <=> cis-5,6-dihydroxy-4-isopropylcyclohexa-1,3-dienecarboxylate + NAD(+) in the intracellular. R05247 (EC 1.13.11.-, 1.14.12.-), encoded by Awo_c21300.
- pyruvate + propanal <=> 4-hydroxy-2-oxohexanoate in the intracellular. R05298 (EC 4.1.3.-, 4.1.3.39), no gene assigned.
- 2-Hydroxy-cis-hex-2,4-dienoate + H2O <=> 4-hydroxy-2-oxohexanoate in the intracellular. R05297 (EC 4.2.1.132, 4.2.1.80), no gene assigned.